AGORA2 Escherichia coli 900105 10e: Histidine metabolism
Organism: Escherichia coli 900105 10e
16 reactions and 18 genes.

1. ATP phosphoribosyltransferase, EC 2.4.2.17
   ATP + 5-Phospho-alpha-D-ribose 1-diphosphate → Diphosphate + 1-(5-Phosphoribosyl)-ATP  (cytosol)
   Genes: 869695.4.4227_1.peg
   MetaNetX MNXR68424

2. phosphoribosyl-ATP pyrophosphatase, EC 3.6.1.31
   H2O + 1-(5-Phosphoribosyl)-ATP → H+ + Diphosphate + 1-(5-Phosphoribosyl)-AMP  (cytosol)
   Genes: 869695.4.4220_5_4.peg
   MetaNetX MNXR4426

3. phosphoribosyl-AMP cyclohydrolase, EC 3.5.4.19
   H2O + 1-(5-Phosphoribosyl)-AMP → 1-(5-Phosphoribosyl)-5-[(5-phosphoribosylamino)methylideneamino]imidazole-4-carboxamide  (cytosol)
   Genes: 869695.4.4220_5_4.peg
   MetaNetX MNXR4424

4. 1-(5-phosphoribosyl)-5-[(5-phosphoribosylamino)methylideneamino)imidazole-4-carboxamide isomerase, EC 5.3.1.16
   1-(5-Phosphoribosyl)-5-[(5-phosphoribosylamino)methylideneamino]imidazole-4-carboxamide ⇌ 5-[(5-phospho-1-deoxyribulos-1-ylamino)methylideneamino]-1-(5-phosphoribosyl)imidazole-4-carboxamide  (cytosol)
   Genes: 869695.4.4222_6.peg
   MetaNetX MNXR4439

5. Imidazole-glycerol-3-phosphate synthase, EC 2.4.2.-
   L-glutamine + 5-[(5-phospho-1-deoxyribulos-1-ylamino)methylideneamino]-1-(5-phosphoribosyl)imidazole-4-carboxamide → 5-Amino-1-(5-Phospho-D-ribosyl)imidazole-4-carboxamide + D-erythro-1-(Imidazol-4-yl)glycerol 3-phosphate + L-glutamate + H+  (cytosol)
   Genes: 869695.4.4223_7.peg
   MetaNetX MNXR31741

6. imidazoleglycerol-phosphate dehydratase, EC 4.2.1.19
   D-erythro-1-(Imidazol-4-yl)glycerol 3-phosphate → H2O + 3-(Imidazol-4-yl)-2-oxopropyl phosphate  (cytosol)
   Genes: 869695.4.4224_11_8.peg
   MetaNetX MNXR3090

7. Histidinol-phosphate aminotransferase (EC 2.6.1.9)
   2-Oxoglutarate + L-Histidinol phosphate ⇌ L-glutamate + 3-(Imidazol-4-yl)-2-oxopropyl phosphate  (cytosol)
   Genes: 869695.4.4225_9.peg
   MetaNetX MNXR31722

8. formimidoylglutamase, EC 3.5.3.8
   N-Formimidoyl-L-glutamate + H2O + H+ → Formamide + L-glutamate  (cytosol)
   Genes: EC900105_RS19000
   MetaNetX MNXR33152

9. histidinol-phosphatase, EC 3.1.3.15
   H2O + L-Histidinol phosphate → L-Histidinol + phosphate  (cytosol)
   Genes: 869695.4.4224_11_8.peg
   MetaNetX MNXR2969

10. histidinol dehydrogenase, EC 1.1.1.23
   H2O + L-Histidinol + 2 NAD+ → 3 H+ + L-histidine + 2 NADH  (cytosol)
   Genes: 869695.4.4226_15.peg
   MetaNetX MNXR2968

11. Histidine Decarboxylase, EC 4.1.1.22, 4.1.1.28
   H+ + L-histidine → CO2 + Histamine  (cytosol)
   Genes: WP_001005579.1 or EC900105_RS18750
   Rhea 20843; KEGG R01167; MetaNetX MNXR100581

12. L-histidinol:NAD+ oxidoreductase
   L-Histidinol + NAD+ ⇌ H+ + L-Histidinal + NADH  (cytosol)
   Genes: (EC900105_RS07005 or WP_000009589.1) or (EC900105_RS07005 or WP_000009589.1)
   MetaNetX MNXR58251

13. L-histidinal:NAD+ oxidoreductase
   H2O + L-Histidinal + NAD+ → 2 H+ + L-histidine + NADH  (cytosol)
   Genes: (EC900105_RS07005 or WP_000009589.1) or (WP_000009589.1 or EC900105_RS07005)
   MetaNetX MNXR59227

14. Imidazole Acetaldeyde Dehydrogenase, EC 1.2.1.3
   H2O + imidazole-4-acetaldehyde + NAD+ → 2 H+ + imidazol-4-ylacetate + NADH  (cytosol)
   Genes: WP_000183978.1 or WP_000115913.1 or WP_001075711.1 or WP_000153502.1
   Rhea 31062; KEGG R04065; MetaNetX MNXR95745

15. iad[c] amidohydrolase, EC 3.5.1.4
   H2O + Indole-3-acetamide → indole-3-acetate + Ammonium  (cytosol)
   Genes: EC900105_RS20075
   MetaNetX MNXR81679

16. N-Formyl-L-aspartate amidohydrolase
   H2O + N-Formyl-L-aspartate ⇌ L-aspartate + Formate  (cytosol)
   Genes: EC900105_RS06515

Genes: 869695.4.4227_1.peg, EC900105_RS19000, WP_001005579.1, EC900105_RS18750, 869695.4.4226_15.peg, EC900105_RS07005, WP_000009589.1, 869695.4.4224_11_8.peg, 869695.4.4225_9.peg, 869695.4.4223_7.peg, WP_000183978.1, WP_000115913.1, WP_001075711.1, WP_000153502.1, EC900105_RS20075, EC900105_RS06515, 869695.4.4220_5_4.peg, 869695.4.4222_6.peg